glycogen degradation I in Streptococcus sp. M143
Subsystem of Generated by homology with MetaCyc database (JunGeng/Microbiota-D3), a genome-scale metabolic model of Streptococcus sp. M143. It holds 3 reactions and 4 genes.

- ATP + D-Glucose => ADP + D-glucose-6-phosphate + H+ in the system. glucokinase;alpha-D-glucopyranose 6-kinase;ATP:D-glucose 6-phosphotransferase;hexokinase (EC 2.7.1.1, 2.7.1.2), encoded by WP_000078548.1 or WP_000150267.1. Rhea 17825; KEGG R01786, R00299.
- alpha-D-glucopyranose 1-phosphate <=> D-glucose-6-phosphate in the system. phosphoglucomutase;alpha-phosphoglucomutase (EC 5.4.2.2), encoded by WP_000222124.1. Rhea 23539; KEGG R00959.
- D-Glucose + maltotetraose <=> Maltose + maltotriose in the system. amylomaltase;maltotriose alpha-1,4-glucanotransferase;maltotriose 4-alpha-glucanotransferase;maltotriose alpha-1,4-D-glucanotransferase (EC 2.4.1.25), encoded by WP_000747312.1.

Genes: WP_000078548.1, WP_000150267.1, WP_000747312.1, WP_000222124.1